rk_C_griseus (natJimenez/eukaryo_methods): Glycolysis / Gluconeogenesis
Organism: an organism or community that the file does not name
34 reactions and 112 genes.
The model file names no subsystems; reactions are grouped by the subsystem or pathway that their identifiers have in BiGG, VMH, KEGG or MetaCyc, so a group may be only a fragment of its pathway.

1. GTP:oxaloacetate carboxy-lyase (adding GTP;phosphoenolpyruvate-forming);, EC 4.1.1.32
   Oxaloacetate + GTP <-> CO2 + GDP + Phosphoenolpyruvate  (system)
   Genes: EGW11009.1 or EGW11565.1
   Note: Included by getKEGGModelForOrganism (using HMMs)

2. ATP:pyruvate 2-O-phosphotransferase, EC 2.7.1.40
   ATP + Pyruvate <-> ADP + Phosphoenolpyruvate  (system)
   Genes: EGW04525.1 or EGV98077.1 or EGW09814.1 or EGW15125.1 or EGV94698.1
   Note: Included by getKEGGModelForOrganism (using HMMs)

3. 2-phospho-D-glycerate hydro-lyase (phosphoenolpyruvate-forming), EC 4.2.1.11
   2-Phospho-D-glycerate <-> H2O + Phosphoenolpyruvate  (system)
   Genes: EGW01873.1 or EGV98548.1 or EGV93943.1 or EGW07996.1 or EGW05056.1 or EGV92969.1 or EGV99551.1 or EGV99550.1 or EGV96710.1
   Note: Included by getKEGGModelForOrganism (using HMMs)

4. ITP:oxaloacetate carboxy-lyase (adding ITP; phosphoenolpyruvate-forming);, EC 4.1.1.32
   Oxaloacetate + ITP <-> CO2 + Phosphoenolpyruvate + IDP  (system)
   Genes: EGW11009.1 or EGW11565.1
   Note: Included by getKEGGModelForOrganism (using HMMs)

5. (S)-Lactate:NAD+ oxidoreductase, EC 1.1.1.27
   NAD+ + (S)-Lactate <-> NADH + Pyruvate + H+  (system)
   Genes: EGW00382.1 or EGW00567.1 or EGV91814.1 or EGW00383.1 or EGW03761.1 or EGW00384.1
   Note: Included by getKEGGModelForOrganism (using HMMs)

6. pyruvate:thiamin diphosphate acetaldehydetransferase (decarboxylating), EC 1.2.4.1, 2.2.1.6, 4.1.1.1
   Pyruvate + Thiamin diphosphate -> CO2 + 2-(alpha-Hydroxyethyl)thiamine diphosphate  (system)
   Genes: EGV98459.1 or EGV92982.1 or EGV95477.1
   Note: Included by getKEGGModelForOrganism (using HMMs)

7. MNXR108063, EC 1.2.4.1
   2-(alpha-Hydroxyethyl)thiamine diphosphate + Enzyme N6-(lipoyl)lysine <-> Thiamin diphosphate + [Dihydrolipoyllysine-residue acetyltransferase] S-acetyldihydrolipoyllysine  (system)
   Genes: EGV98459.1 or EGV92982.1
   Note: Included by getKEGGModelForOrganism (using HMMs)

8. acetyl-CoA:enzyme N6-(dihydrolipoyl)lysine S-acetyltransferase, EC 2.3.1.12
   Acetyl-CoA + Enzyme N6-(dihydrolipoyl)lysine <-> CoA + [Dihydrolipoyllysine-residue acetyltransferase] S-acetyldihydrolipoyllysine  (system)
   Genes: EGW03817.1 or EGV94208.1
   Note: Included by getKEGGModelForOrganism (using HMMs)

9. Ethanol:NADP+ oxidoreductase, EC 1.1.1.2, 1.1.1.71
   NADP+ + Ethanol <-> NADPH + H+ + Acetaldehyde  (system)
   Genes: EGV95094.1 or EGV94590.1
   Note: Included by getKEGGModelForOrganism (using HMMs)

10. Acetaldehyde:NAD+ oxidoreductase, EC 1.2.1.3, 1.2.1.5
   H2O + NAD+ + Acetaldehyde <-> NADH + Acetate + H+  (system)
   Genes: EGW12364.1 or EGV92923.1 or EGW04004.1 or EGV92911.1
   Note: Included by getKEGGModelForOrganism (using HMMs)

11. Acetate:CoA ligase (AMP-forming), EC 6.2.1.1
   ATP + CoA + Acetate <-> Diphosphate + AMP + Acetyl-CoA  (system)
   Genes: EGW06876.1 or EGW02764.1
   Note: Included by getKEGGModelForOrganism (using HMMs)

12. Acetaldehyde:NADP+ oxidoreductase, EC 1.2.1.4, 1.2.1.5, 1.2.1.-
   H2O + NADP+ + Acetaldehyde <-> NADPH + Acetate + H+  (system)
   Genes: EGW12364.1 or EGW01285.1 or EGW01286.1
   Note: Included by getKEGGModelForOrganism (using HMMs)

13. ethanol:NAD+ oxidoreductase, EC 1.1.1.1, 1.1.1.71
   NAD+ + Ethanol <-> NADH + H+ + Acetaldehyde  (system)
   Genes: EGW03289.1 or EGW12439.1 or EGW15111.1 or EGW14413.1 or EGW15117.1 or EGW03288.1
   Note: Included by getKEGGModelForOrganism (using HMMs)

14. alpha-D-Glucose 1-phosphate 1,6-phosphomutase, EC 5.4.2.2, 5.4.2.5
   D-Glucose 1-phosphate <-> alpha-D-Glucose 6-phosphate  (system)
   Genes: EGW09662.1 or EGW01021.1 or EGW07409.1 or EGW05369.1
   Note: Included by getKEGGModelForOrganism (using HMMs)

15. ATP:alpha-D-glucose 6-phosphotransferase, EC 2.7.1.1, 2.7.1.2
   ATP + alpha-D-Glucose <-> ADP + alpha-D-Glucose 6-phosphate  (system)
   Genes: EGV93783.1 or EGV93784.1 or EGV96489.1 or EGW02420.1 or EGW08626.1 or EGV96340.1
   Note: Included by getKEGGModelForOrganism (using HMMs)

16. alpha-D-Glucose 6-phosphate phosphohydrolase, EC 3.1.3.9
   H2O + alpha-D-Glucose 6-phosphate <-> Orthophosphate + alpha-D-Glucose  (system)
   Genes: EGW08068.1 or EGW08171.1 or EGV95638.1
   Note: Included by getKEGGModelForOrganism (using HMMs)

17. D-glucose 1-epimerase, EC 5.1.3.3
   alpha-D-Glucose <-> beta-D-Glucose  (system)
   Genes: EGV93512.1
   Note: Included by getKEGGModelForOrganism (using HMMs)

18. ATP:beta-D-glucose 6-phosphotransferase, EC 2.7.1.1, 2.7.1.2
   ATP + beta-D-Glucose <-> ADP + beta-D-Glucose 6-phosphate  (system)
   Genes: EGV93783.1 or EGV93784.1 or EGV96489.1 or EGW02420.1 or EGW08626.1 or EGV96340.1
   Note: Included by getKEGGModelForOrganism (using HMMs)

19. alpha-D-Glucose 6-phosphate ketol-isomerase, EC 5.1.3.15, 5.3.1.9
   alpha-D-Glucose 6-phosphate <-> beta-D-Glucose 6-phosphate  (system)
   Genes: EGW02652.1
   Note: Included by getKEGGModelForOrganism (using HMMs)

20. beta-D-Glucose 6-phosphate ketol-isomerase, EC 5.3.1.9
   beta-D-Glucose 6-phosphate <-> beta-D-Fructose 6-phosphate  (system)
   Genes: EGW02652.1
   Note: Included by getKEGGModelForOrganism (using HMMs)

21. alpha-D-Glucose 6-phosphate ketol-isomerase, EC 5.3.1.9
   alpha-D-Glucose 6-phosphate <-> beta-D-Fructose 6-phosphate  (system)
   Genes: EGW02652.1
   Note: Included by getKEGGModelForOrganism (using HMMs)

22. ATP:D-fructose-6-phosphate 1-phosphotransferase, EC 2.7.1.11
   ATP + beta-D-Fructose 6-phosphate <-> ADP + beta-D-Fructose 1,6-bisphosphate  (system)
   Genes: EGW14135.1 or EGV95098.1 or EGV98054.1
   Note: Included by getKEGGModelForOrganism (using HMMs)

23. beta-D-fructose-1,6-bisphosphate D-glyceraldehyde-3-phosphate-lyase (glycerone-phosphate-forming), EC 4.1.2.13
   beta-D-Fructose 1,6-bisphosphate <-> Glycerone phosphate + D-Glyceraldehyde 3-phosphate  (system)
   Genes: EGW09867.1 or EGW11725.1 or EGW15230.1 or EGW01597.1 or EGV99428.1
   Note: Included by getKEGGModelForOrganism (using HMMs)

24. D-glyceraldehyde-3-phosphate aldose-ketose-isomerase, EC 5.3.1.1
   D-Glyceraldehyde 3-phosphate <-> Glycerone phosphate  (system)
   Genes: EGW05575.1 or EGW00068.1 or EGW04354.1
   Note: Included by getKEGGModelForOrganism (using HMMs)

25. D-glyceraldehyde-3-phosphate:NAD+ oxidoreductase (phosphorylating), EC 1.2.1.12, 1.2.1.59
   NAD+ + Orthophosphate + D-Glyceraldehyde 3-phosphate <-> NADH + H+ + 3-Phospho-D-glyceroyl phosphate  (system)
   Genes: EGV93659.1 or EGW10266.1 or EGW03709.1 or EGW09675.1 or EGV95241.1 or EGW08544.1 or EGV96792.1 or EGV98524.1 or EGW13284.1 or EGV98381.1 or EGW01565.1 or EGV91701.1 or EGV96717.1 or EGW04147.1 or EGW07721.1 or EGW10087.1 or EGV94523.1 or EGW01418.1 or EGV99678.1 or EGW03897.1 or EGV91706.1 or EGW13804.1 or EGV98217.1 or EGV94522.1 or EGV91700.1 or EGV91707.1 or EGV91896.1 or EGW08845.1 or EGV96995.1 or EGW07180.1 or EGV91895.1 or EGV93643.1
   Note: Included by getKEGGModelForOrganism (using HMMs)

26. ATP:3-phospho-D-glycerate 1-phosphotransferase, EC 2.7.2.3
   ATP + 3-Phospho-D-glycerate <-> ADP + 3-Phospho-D-glyceroyl phosphate  (system)
   Genes: EGW03793.1 or EGW05833.1 or EGW00312.1 or EGW03792.1
   Note: Included by getKEGGModelForOrganism (using HMMs)

27. 3-phospho-D-glycerate 1,2-phosphomutase, EC 5.4.2.4
   3-Phospho-D-glyceroyl phosphate <-> 2,3-Bisphospho-D-glycerate  (system)
   Genes: EGW14054.1
   Note: Included by getKEGGModelForOrganism (using HMMs)

28. 2,3-bisphospho-D-glycerate 2-phosphohydrolase, EC 5.4.2.11
   Protein histidine + 2,3-Bisphospho-D-glycerate <-> 3-Phospho-D-glycerate + Protein N(tau)-phospho-L-histidine  (system)
   Genes: EGW14054.1
   Note: Included by getKEGGModelForOrganism (using HMMs)

29. D-phosphoglycerate 2,3-phosphomutase, EC 5.4.2.11, 5.4.2.12
   2-Phospho-D-glycerate <-> 3-Phospho-D-glycerate  (system)
   Genes: EGW08619.1 or EGW14054.1 or EGV99282.1 or EGV93474.1
   Note: Included by getKEGGModelForOrganism (using HMMs)

30. beta-D-Fructose 1,6-bisphosphate 1-phosphohydrolase, EC 3.1.3.11
   H2O + beta-D-Fructose 1,6-bisphosphate <-> Orthophosphate + beta-D-Fructose 6-phosphate  (system)
   Genes: EGW14616.1
   Note: Included by getKEGGModelForOrganism (using HMMs)

31. ADP:D-glucose 6-phosphotransferase, EC 2.7.1.147
   ADP + beta-D-Glucose <-> AMP + beta-D-Glucose 6-phosphate  (system)
   Genes: EGW02121.1
   Note: Included by getKEGGModelForOrganism (using HMMs)

32. ADP:D-glucose 6-phosphotransferase, EC 2.7.1.147
   ADP + alpha-D-Glucose <-> AMP + alpha-D-Glucose 6-phosphate  (system)
   Genes: EGW02121.1
   Note: Included by getKEGGModelForOrganism (using HMMs)

33. enzyme N6-(dihydrolipoyl)lysine:NAD+ oxidoreductase, EC 1.8.1.4
   NAD+ + Enzyme N6-(dihydrolipoyl)lysine <-> NADH + H+ + Enzyme N6-(lipoyl)lysine  (system)
   Genes: EGV93120.1
   Note: Included by getKEGGModelForOrganism (using HMMs)

34. alpha-D-glucose 1,6-phosphomutase, EC 5.4.2.2, 5.4.2.5
   D-Glucose 1-phosphate <-> D-Glucose 6-phosphate  (system)
   Genes: EGW01021.1 or EGW07409.1
   Note: Included by getKEGGModelForOrganism (using HMMs)